Organism: Homo sapiens
Category: Metabolite Pathway / Metabolic

Description:
A triglyceride (TG, triacylglycerol, TAG, or triacylglyceride) is an ester derived from glycerol and three fatty acids. Triglycerides are the main constituents of body fat in humans and other animals, as well as vegetable fat. They are also present in the blood to enable the bidirectional transference of adipose fat and blood glucose from the liver, and are a major component of human skin oils. (Wikipedia) De novo biosynthesis of triglycerides is also known as the phosphatidic acid pathway, and it is mainly associated with the liver and adipose tissue. All membrane-localized enzymes are coloured dark green in the image. First, dihydroxyacetone phosphate (or glycerone phosphate) from glycolysis is used by the cytosolic enzyme glycerol-3-phosphate dehydrogenase [NAD(+)] to synthesize sn-glycerol 3-phosphate. Second, the mitochondrial outer membrane enzyme glycerol-3-phosphate acyltransferase esterifies an acyl-group to the sn-1 position of sn-glycerol 3-phosphate to form 1-acyl-sn-glycerol 3-phosphate (lysophosphatidic acid or LPA). The next three steps are localized to the endoplasmic reticulum membrane. The enzyme 1-acyl-sn-glycerol-3-phosphate acyltransferase converts LPA into phosphatidic acid (1,2-diacyl-sn-glycerol 3-phosphate) by esterifying an acyl-group to the sn-2 position of the glycerol backbone. Next, magnesium-dependent phosphatidate phosphatase catalyzes the conversion of phosphatidic acid into diacylglycerol. Last, the enzyme diacylglycerol O-acyltransferase synthesizes triacylglycerol from diacylglycerol and a fatty acyl-CoA.

Steps:
1. NADH + Dihydroxyacetone phosphate + Hydrogen Ion => NAD + Glycerol 3-phosphate; enzyme: Glycerol-3-phosphate dehydrogenase [NAD(+)], cytoplasmic (GPD1)
2. Palmitoleyl-CoA + Glycerol 3-phosphate => Coenzyme A + LPA(16:1(9Z)/0:0); enzyme: Glycerol-3-phosphate acyltransferase 1, mitochondrial (GPAM)
3. LPA(16:1(9Z)/0:0) + Palmityl-CoA => Coenzyme A + PA(16:1(9Z)/16:0); enzyme: 1-acyl-sn-glycerol-3-phosphate acyltransferase alpha (AGPAT1)
4. Water + PA(16:1(9Z)/16:0) => DG(16:1(9Z)/16:0/0:0) + Phosphate; enzyme: Phosphatidate phosphatase LPIN1 (LPIN1)
5. DG(16:1(9Z)/16:0/0:0) + cis-Vaccenoyl-CoA => Coenzyme A + TG(16:1(9Z)/16:0/18:1(11Z))[iso6]; enzyme: Diacylglycerol O-acyltransferase 1 (DGAT1)

Linked pathways:
Glycolysis via Dihydroxyacetone phosphate

Proteins:
Glycerol-3-phosphate acyltransferase 1, mitochondrial (GPAM, Q9HCL2); Glycerol-3-phosphate dehydrogenase [NAD(+)], cytoplasmic (GPD1, P21695); 1-acyl-sn-glycerol-3-phosphate acyltransferase alpha (AGPAT1, Q99943); Diacylglycerol O-acyltransferase 1 (DGAT1, O75907); Phosphatidate phosphatase LPIN1 (LPIN1, Q14693)

Metabolites:
Coenzyme A; DG(16:1(9Z)/16:0/0:0); Dihydroxyacetone phosphate; Glycerol 3-phosphate; Hydrogen Ion; LPA(16:1(9Z)/0:0); NAD; NADH; PA(16:1(9Z)/16:0); Palmitoleyl-CoA; Palmityl-CoA; Phosphate; TG(16:1(9Z)/16:0/18:1(11Z))[iso6]; Water; cis-Vaccenoyl-CoA

References:
PMID 18238778, PMID 21873652, PMID 16214399, PMID 8944226, PMID 24549054, PMID 7772607, PMID 14702039, PMID 17974005

Pathway: De Novo Triacylglycerol Biosynthesis TG(16:1(9Z)/16:0/18:1(11Z)) (SMP0016036, PW016911)